Urea cycle/amino group metabolism in Homo sapiens
Subsystem of HS_578T_Zielinski_2017_core (PhysiCelldFBA/dfba_sbml_models), a genome-scale metabolic model of Homo sapiens. It holds 8 reactions and 6 genes.
The model file names no subsystems; reactions are grouped by the subsystem or pathway that their identifiers have in BiGG, VMH, KEGG or MetaCyc, so a group may be only a fragment of its pathway.

reaction | equation | compartment | EC | gene rule | PMID
ARGNm: arginase (m) | L-Arginine + H2O → Ornithine + Urea | mitochondrion | 3.5.3.1 | ARG2 | -
OCBTm: ornithine carbamoyltransferase, irreversible | Carbamoyl phosphate + Ornithine → L-Citrulline + H+ + Phosphate | mitochondrion | 2.1.3.3 | OTC | -
ORNTArm: ornithine transaminase reversible (m) | 2-Oxoglutarate + Ornithine ⇌ L-Glutamate + L-Glutamate 5-semialdehyde | mitochondrion | 2.6.1.13 | OAT | -
GLU5Km: glutamate 5-kinase (m) | ATP + L-Glutamate → ADP + L-Glutamate 5-phosphate | mitochondrion | 2.7.2.11 | ALDH18A1 | -
G5SDym: glutamate-5-semialdehyde dehydrogenase (m) | L-Glutamate 5-phosphate + H+ + NADPH → L-Glutamate 5-semialdehyde + NADP+ + Phosphate | mitochondrion | 1.2.1.41 | ALDH18A1 | -
UREAtm: Urea transport via diffusion | Urea [cytosol] ⇌ Urea [mitochondrion] | several | - | AQP9 | -
GLYAMDTRc: glycine amidinotransferase (c) | L-Arginine + Glycine ⇌ Guanidinoacetate + Ornithine | cytosol | 2.1.4.1 | GATM | -
HCO3Em: HCO3 equilibration reaction | CO2 + H2O ⇌ H+ + Bicarbonate | mitochondrion | 4.2.1.1 | - | -

Genes: ARG2, ALDH18A1, GATM, OTC, OAT, AQP9